One subsystem of W298_S161.asm1 (Gibbons-Lab/2023_cdiff_venturelli), a genome-scale metabolic model of an organism or community that the file does not name: 25 reactions and 7 genes.
The model file names no subsystems; reactions are grouped by the subsystem or pathway that their identifiers have in BiGG, VMH, KEGG or MetaCyc, so a group may be only a fragment of its pathway.

- D-Alanyl-D-alanine + H2O → 2 D-Alanine in the cytosol. D-alanine-D-alanine dipeptidase (EC 3.4.13.22), encoded by W298_S161_k141_35_102.
- L-alanine-L-glutamate + H2O → L-Alanine + L-Glutamate in the cytosol. L-alanyl-gamma-L-glutamate peptidase (EC 3.4.13.18), no gene assigned.
- H2O + Three disacharide linked murein units (tetrapeptide crosslinked tetrapeptide (A2pm->D-ala) & tetrapeptide corsslinked tetrapeptide (A2pm->D-ala)) (middle of chain) → Three disacharide linked murein units (tetrapeptide crosslinked tetrapeptide (A2pm->D-ala), one uncrosslinked tetrapaptide) (middle of chain) in the periplasm. Murein D,D-endopeptidase (murein4px4px4p) (periplasm), no gene assigned.
- Three disacharide linked murein units (tetrapeptide crosslinked tetrapeptide (A2pm->D-ala), one uncrosslinked tetrapaptide) (middle of chain) → N-Acetyl-D-glucosamine(anhydrous)N-Acetylmuramyl-tetrapeptide + Two disacharide linked murein units, tetrapeptide corsslinked tetrapeptide (A2pm->D-ala) (middle of chain) in the periplasm. Murein lytic transglycosylase (murein4px4p4p) (periplasm), encoded by W298_S161_k141_97_120.
- N-Acetyl-D-glucosamine(anhydrous)N-Acetylmuramyl-tetrapeptide + H2O → L-alanine-D-glutamate-meso-2,6-diaminoheptanedioate-D-alanine + N-Acetyl-D-glucosamine(anhydrous)N-Acetylmuramic acid in the periplasm. N-Acetyl-D-glucosamine(anhydrous)N-Acetylmuramyl-tetrapeptide amidase (periplasm), no gene assigned.
- L-alanine-D-glutamate-meso-2,6-diaminoheptanedioate-D-alanine [periplasm] + ATP [cytosol] + H2O [cytosol] → L-alanine-D-glutamate-meso-2,6-diaminoheptanedioate-D-alanine [cytosol] + ADP [cytosol] + H+ [cytosol] + Phosphate [cytosol]. Tetrapeptide (LalaDgluMdapDala) transport via ABC system (periplasm), encoded by W298_S161_k141_8_47 and W298_S161_k141_8_51.
- L-alanine-D-glutamate-meso-2,6-diaminoheptanedioate-D-alanine + H2O → L-alanine-D-glutamate-meso-2,6-diaminoheptanedioate + D-Alanine in the cytosol. Tetrapeptide L,D-carboxypeptidase, encoded by W298_S161_k141_119_103.
- L-alanine-D-glutamate-meso-2,6-diaminoheptanedioate + ATP + UDP-N-acetylmuramate → ADP + H+ + Phosphate + UDP-N-acetylmuramoyl-L-alanyl-D-gamma-glutamyl-meso-2,6-diaminopimelate in the cytosol. UDP-N-acetylmuramate:L-alanyl-gamma-D-glutamyl-meso-diaminopimelate ligase, no gene assigned.
- L-alanine-D-glutamate-meso-2,6-diaminoheptanedioate-D-alanine + ATP + UDP-N-acetylmuramate → ADP + H+ + Phosphate + UDP-N-acetylmuramoyl-L-alanyl-D-gamma-glutamyl-meso-2,6-diaminopimelate-D-alanine in the cytosol. UDP-N-acetylmuramate:L-alanyl-gamma-D-glutamyl-meso-diaminopimelate-D-alanine ligase, no gene assigned.
- H2O + UDP-N-acetylmuramoyl-L-alanyl-D-gamma-glutamyl-meso-2,6-diaminopimelate-D-alanine → D-Alanine + UDP-N-acetylmuramoyl-L-alanyl-D-gamma-glutamyl-meso-2,6-diaminopimelate in the cytosol. UDP-N-acetylmuramoyl-L-alanyl-D-gamma-glutamyl-meso-2,6-diaminopimelate-D-alanine L,D-carboxypeptidase, encoded by W298_S161_k141_119_103.
- N-Acetyl-D-glucosamine(anhydrous)N-Acetylmuramyl-tetrapeptide [periplasm] + H+ [periplasm] → N-Acetyl-D-glucosamine(anhydrous)N-Acetylmuramyl-tetrapeptide [cytosol] + H+ [cytosol]. GlcNAc-anhMurNAc tetrapeptide transport in via proton symport (periplasm), no gene assigned.
- N-Acetyl-D-glucosamine(anhydrous)N-Acetylmuramyl-tetrapeptide + H2O → D-Alanine + N-Acetyl-D-glucosamine(anhydrous)N-Acetylmuramyl-tripeptide in the cytosol. N-Acetyl-D-glucosamine(anhydrous)N-Acetylmuramyl-tetrapeptide L,D-carboxypeptidase, encoded by W298_S161_k141_119_103.
- N-Acetyl-D-glucosamine(anhydrous)N-Acetylmuramyl-tripeptide + H2O → N-Acetyl-D-glucosamine + 1,6-anhydrous-N-Acetylmuramyl-tripeptide in the cytosol. N-Acetyl-D-glucosamine(anhydrous)N-Acetylmuramyl-tripeptide beta -1,4-N-acetylglucosaminidase, no gene assigned.
- N-Acetyl-D-glucosamine + ATP → N-Acetyl-D-glucosamine 6-phosphate + ADP + H+ in the cytosol. N-acetylglucosamine kinase (EC 2.7.1.59), encoded by W298_S161_k141_35_147.
- 1,6-anhydrous-N-Acetylmuramyl-tripeptide + H2O → L-alanine-D-glutamate-meso-2,6-diaminoheptanedioate + 1,6-anhydrous-N-Acetylmuramate in the cytosol. Anhydrous-N-Acetylmuramyl-tripeptide amidase, no gene assigned.
- 1,6-anhydrous-N-Acetylmuramate + ATP + H2O → N-acetylmuramate 6-phosphate + ADP + H+ in the cytosol. 1,6-anhydrous-N-Acetylmuramate kinase, encoded by W298_S161_k141_29_60.
- N-Acetyl-D-glucosamine(anhydrous)N-Acetylmuramyl-tetrapeptide + H2O → N-Acetyl-D-glucosamine + 1,6-anhydrous-N-Acetylmuramyl-tetrapeptide in the cytosol. N-Acetyl-D-glucosamine(anhydrous)N-Acetylmuramyl-tetrapeptide beta -1,4-N-acetylglucosaminidase, no gene assigned.
- 1,6-anhydrous-N-Acetylmuramyl-tetrapeptide + H2O → D-Alanine + 1,6-anhydrous-N-Acetylmuramyl-tripeptide in the cytosol. Anhydrous-N-Acetylmuramyl-tetrapeptide L,D-carboxypeptidase, encoded by W298_S161_k141_119_103.
- H2O + Two disacharide linked murein units, tetrapeptide corsslinked tetrapeptide (A2pm->D-ala) (middle of chain) → Two linked disacharide tetrapeptide murein units (uncrosslinked, middle of chain) in the periplasm. Murein D,D-endopeptidase (murein4px4p) (periplasm), no gene assigned.
- Two linked disacharide tetrapeptide murein units (uncrosslinked, middle of chain) → 2 N-Acetyl-D-glucosamine(anhydrous)N-Acetylmuramyl-tetrapeptide in the periplasm. Murein lytic transglycosylase (murein4p4p) (periplasm), encoded by W298_S161_k141_97_120.
- H2O + Two disacharide linked murein units, pentapeptide corsslinked tripeptide (A2pm->A2pm) (middle of chain) → Two linked disacharide pentapeptide and tripeptide murein units (uncrosslinked, middle of chain) in the periplasm. Murein L,D-endopeptidase (murein5px3p) (periplasm), no gene assigned.
- Two linked disacharide tetrapeptide and tripeptide murein units (uncrosslinked, middle of chain) → N-Acetyl-D-glucosamine(anhydrous)N-Acetylmuramyl-tripeptide + N-Acetyl-D-glucosamine(anhydrous)N-Acetylmuramyl-tetrapeptide in the periplasm. Murein lytic transglycosylase (murein4p3p) (periplasm), encoded by W298_S161_k141_97_120.
- N-Acetyl-D-glucosamine(anhydrous)N-Acetylmuramyl-tripeptide + H2O → L-alanine-D-glutamate-meso-2,6-diaminoheptanedioate + N-Acetyl-D-glucosamine(anhydrous)N-Acetylmuramic acid in the periplasm. N-Acetyl-D-glucosamine(anhydrous)N-Acetylmuramyl-tripeptide amidase (periplasm), no gene assigned.
- L-alanine-D-glutamate-meso-2,6-diaminoheptanedioate [periplasm] + ATP [cytosol] + H2O [cytosol] → L-alanine-D-glutamate-meso-2,6-diaminoheptanedioate [cytosol] + ADP [cytosol] + H+ [cytosol] + Phosphate [cytosol]. Tripeptide (LalaDgluMdap) transport via ABC system (periplasm), encoded by W298_S161_k141_8_47 and W298_S161_k141_8_51.
- Two linked disacharide tripeptide murein units (uncrosslinked, middle of chain) → 2 N-Acetyl-D-glucosamine(anhydrous)N-Acetylmuramyl-tripeptide in the periplasm. Murein lytic transglycosylase (murein3p3p) (periplasm), encoded by W298_S161_k141_97_120.

Subsystem: Murein Recycling